Tetrahydrobiopterin metabolism in Escherichia coli TW09098
Subsystem of AGORA2 Escherichia coli TW09098, a genome-scale metabolic model of Escherichia coli TW09098, version 2.01. It holds 3 reactions and 2 genes.

reaction | equation | compartment | EC | gene rule | PMID
DHPR: 6, 7-Dihydropteridine Reductase | 6,7-dihydrobiopterin + H+ + NADH → NAD+ + 5,6,7,8-tetrahydrobiopterin | cytosol | 1.5.1.34 | ECTW09098_RS21990 | -
GTPCI: GTP Cyclohydrolase I | GTP + H2O → 7,8-dihydroneopterin 3-triphosphate(4-) + Formate + H+ | cytosol | 3.5.4.16 | 1005519.3.2911_1.peg | -
r0398: NADPH:6, 7-Dihydropteridine Oxidoreductase Ec:1.5.1.34 | 6,7-dihydrobiopterin + H+ + NADPH → NADP+ + 5,6,7,8-tetrahydrobiopterin | cytosol | - | ECTW09098_RS21990 | -

Genes: ECTW09098_RS21990, 1005519.3.2911_1.peg